SRR9205571.asm1 (Gibbons-Lab/2021_microbiome_course_data): Purine metabolism
Organism: an organism or community that the file does not name
11 reactions and 7 genes.
The model file names no subsystems; reactions are grouped by the subsystem or pathway that their identifiers have in BiGG, VMH, KEGG or MetaCyc, so a group may be only a fragment of its pathway.

1. DGTP:pyruvate 2-O-phosphotransferase, cytosol, EC 2.7.1.40
   DGDP + H+ + Phosphoenolpyruvate => DGTP + Pyruvate  (cytosol)
   Genes: k141_62_91

2. ANTDR
   ATP + Reduced FMN => DATP + FMN C17H19N4O9P + H2O  (cytosol)
   Genes: k141_70_32

3. AP3S
   ADP + ATP + 4 H+ => P1,P3-Bis(5-adenosyl) triphosphate + Diphosphate  (cytosol)
   Genes: k141_61_153

4. TPHAP
   H2O + P1,P3-Bis(5-adenosyl) triphosphate => ADP + AMP + 5 H+  (cytosol)

5. ATAH_1
   Allantoate + H2O <=> (-)-Ureidoglycolate + Urea  (cytosol)

6. Deoxyguanosine kinase, EC 2.7.1.113, 2.7.1.145, 2.7.1.74
   ATP + Deoxyguanosine => ADP + DGMP + H+  (cytosol)
   Genes: k141_70_8

7. GDPDPKE
   ATP + GTP + 6 H+ => AMP + PppGpp  (cytosol)
   Genes: k141_25_149

8. PPGPPDPE
   H2O + PppGpp => GTP + 7 H+ + Diphosphate  (cytosol)
   Genes: k141_25_149

9. Nucleoside diphosphate kinase  ATPIDP, EC 2.7.4.6
   ATP + IDP <=> ADP + ITP  (cytosol)
   Genes: k141_25_77 or k141_8_45

10. RNTR2_2
   Reduced FMN + GTP => DGTP + FMN C17H19N4O9P + H2O  (cytosol)
   Genes: k141_70_32

11. DATP:pyruvate O2-phosphotransferase Purine metabolism EC:2.7.1.40
   DADP + H+ + Phosphoenolpyruvate => DATP + Pyruvate  (cytosol)
   Genes: k141_62_91